One subsystem of AGORA2 Lactobacillus crispatus FB049 03, a genome-scale metabolic model of Lactobacillus crispatus FB049 03, version 2.01: 7 reactions and 10 genes.
Reactions are grouped by the subsystem they have in other AGORA2 strains.

1. 4-Hydroxy-L-threonine synthase, EC 4.2.3.1
   H2O + O-Phospho-4-hydroxy-L-threonine → 4-Hydroxy-L-threonine + phosphate  (cytoplasm)
   Genes: WP_005719213.1 or HMPREF9250_RS04505

2. Erythrose 4-phosphate dehydrogenase, EC 1.2.1.72
   D-Erythrose 4-phosphate + H2O + NAD+ ⇌ 4-Phospho-D-erythronate + 2 H+ + NADH  (cytoplasm)
   Genes: 883094.3.251.peg

3. Pyridoxamine Kinase, EC 2.7.1.35
   ATP + Pyridoxamine → ADP + H+ + Pyridoxamine 5-phosphate  (cytoplasm)
   Genes: WP_005722309.1 or HMPREF9250_RS05095 or WP_005719209.1 or HMPREF9250_RS04515

4. Pyridoxamine 5-Phosphate Oxidase, EC 1.4.3.5
   H2O + O2 + Pyridoxamine 5-phosphate → Hydrogen peroxide + Ammonium + Pyridoxal 5-phosphate  (cytoplasm)
   Genes: WP_005723057.1 or HMPREF9250_RS00205

5. Pyridoxal Kinase, EC 2.7.1.35
   ATP + Pyridoxal → ADP + H+ + Pyridoxal 5-phosphate  (cytoplasm)
   Genes: 883094.3.1028_11.peg

6. Pyridoxine Kinase, EC 2.7.1.35
   ATP + Pyridoxine → ADP + H+ + Pyridoxine 5-phosphate  (cytoplasm)
   Genes: HMPREF9250_RS05095 or WP_005722309.1 or HMPREF9250_RS04515 or WP_005719209.1

7. pyridoxine 5-phosphate oxidase (anaerboic, EC 1.4.3.5
   NAD+ + Pyridoxine 5-phosphate → H+ + NADH + Pyridoxal 5-phosphate  (cytoplasm)

Genes: WP_005719213.1, HMPREF9250_RS04505, 883094.3.251.peg, WP_005723057.1, HMPREF9250_RS00205, WP_005722309.1, HMPREF9250_RS05095, WP_005719209.1, HMPREF9250_RS04515, 883094.3.1028_11.peg

Subsystem: Vitamin B6 metabolism